Pantoea.dispersa_24_model (LanCong07/maize): Purine and Pyrimidine Biosynthesis
Organism: Pantoea dispersa
4 reactions and 1 gene.
The model file names no subsystems; reactions are grouped by the subsystem or pathway that their identifiers have in BiGG, VMH, KEGG or MetaCyc, so a group may be only a fragment of its pathway.

1. Glutamine phosphoribosyldiphosphate amidotransferase, EC 2.4.2.14
   L-Glutamine + H2O + 5-Phospho-alpha-D-ribose 1-diphosphate → L-Glutamate + Diphosphate + 5-Phospho-beta-D-ribosylamine  (cytosol)

2. Phosphoribosylglycinamide synthase, EC 6.3.4.13
   ATP + Glycine + 5-Phospho-beta-D-ribosylamine ⇌ ADP + N1-(5-Phospho-D-ribosyl)glycinamide + H+ + Phosphate  (cytosol)

3. GAR transformylase-T, EC 2.1.2.-
   ATP + Formate + N1-(5-Phospho-D-ribosyl)glycinamide → ADP + N2-Formyl-N1-(5-phospho-D-ribosyl)glycinamide + H+ + Phosphate  (cytosol)

4. Phosphoribosylformylglycinamidine synthase, EC 6.3.5.3
   ATP + N2-Formyl-N1-(5-phospho-D-ribosyl)glycinamide + L-Glutamine + H2O → ADP + 2-(Formamido)-N1-(5-phospho-D-ribosyl)acetamidine + L-Glutamate + 2 H+ + Phosphate  (cytosol)
   Genes: bin2_fa_6